Cardiolipin Biosynthesis CL(a-15:0/18:2(9Z,11Z)/i-21:0/25:0) (SMP0242061)

Organism: Homo sapiens
Category: Metabolite Pathway / Metabolic

Summary:
Cardiolipin (CL) is an important component of the inner mitochondrial membrane where it constitutes about 20% of the total lipid composition. It is essential for the optimal function of numerous enzymes that are involved in mitochondrial energy metabolism (Wikipedia). Cardiolipin biosynthesis occurs mainly in the mitochondria, but there also exists an alternative synthesis route for CDP-diacylglycerol that takes place in the endoplasmic reticulum. This second route may supplement this pathway. All membrane-localized enzymes are coloured dark green in the image. First, dihydroxyacetone phosphate (or glycerone phosphate) from glycolysis is used by the cytosolic enzyme glycerol-3-phosphate dehydrogenase [NAD(+)] to synthesize sn-glycerol 3-phosphate. Second, the mitochondrial outer membrane enzyme glycerol-3-phosphate acyltransferase esterifies an acyl-group to the sn-1 position of sn-glycerol 3-phosphate to form 1-acyl-sn-glycerol 3-phosphate (lysophosphatidic acid or LPA). Third, the enzyme 1-acyl-sn-glycerol-3-phosphate acyltransferase converts LPA into phosphatidic acid (PA or 1,2-diacyl-sn-glycerol 3-phosphate) by esterifying an acyl-group to the sn-2 position of the glycerol backbone. PA is then transferred to the inner mitochondrial membrane to continue cardiolipin synthesis. Fourth, magnesium-dependent phosphatidate cytidylyltransferase catalyzes the conversion of PA into CDP-diacylglycerol. Fifth, CDP-diacylglycerol--glycerol-3-phosphate 3-phosphatidyltransferase synthesizes phosphatidylglycerophosphate (PGP). Sixth, phosphatidylglycerophosphatase and protein-tyrosine phosphatase dephosphorylates PGP to form phosphatidylglycerol (PG). Last, cardiolipin synthase catalyzes the synthesis of cardiolipin by transferring a phosphatidyl group from a second CDP-diacylglycerol to PG. It requires a divalent metal cation cofactor.

Proteins:
Glycerol-3-phosphate dehydrogenase [NAD(+)], cytoplasmic (GPD1, P21695); 1-Acyl-sn-glycerol-3-phosphate acyltransferase epsilon (AGPAT5, Q9NUQ2); Phosphatidate cytidylyltransferase 2 (CDS2, O95674); CDP-diacylglycerol--glycerol-3-phosphate 3-phosphatidyltransferase, mitochondrial (PGS1, Q32NB8); Phosphatidylglycerophosphatase and protein-tyrosine phosphatase 1 (PTPMT1, Q8WUK0); Cardiolipin synthase (CRLS1, Q9UJA2); Glycerol-3-phosphate acyltransferase

Genes in the diagram:
GPAM

Metabolites:
(9Z,11Z)-Octadecadienoyl-CoA; Anteisopentadecanoyl-CoA; CDP-DG(a-15:0/18:2(9Z,11Z)); Coenzyme A; Cytidine monophosphate; Cytidine triphosphate; Dihydroxyacetone phosphate; Glycerol 3-phosphate; Hydrogen Ion; NAD; NADH; PG(16:0/16:0); Phosphate; Pyrophosphate; Water

Reactions among these elements:
1. Dihydroxyacetone phosphate + NADH => Glycerol 3-phosphate + NAD; catalyst: Glycerol-3-phosphate dehydrogenase [NAD(+)], cytoplasmic (GPD1)

References:
PMID 16678169, PMID 21173190, PMID 22409430, PMID 16460752, PMID 24549054, PMID 7772607, PMID 14702039, PMID 17974005